Path2Models BMID000000140210: Butirosin and neomycin biosynthesis
Organism: Streptomyces scabies (strain 87.22)
3 reactions and 7 genes.
The model assigns no subsystems; reactions are grouped by the KEGG pathway of their KEGG reaction, so a group may be only a fragment of its pathway. Arrows are two-way because the pipeline did not curate directions.

- H(+) + beta-D-glucose 6-phosphate(2-) + ADP <-> ATP + D-glucopyranose in the intracellular. ATP:D-glucose 6-phosphotransferase (EC 2.7.1.1, 2.7.1.2), encoded by SCAB_18211 or SCAB_50341 or SCAB_67551 or SCAB_82741.
- 2 H(+) + flavin mononucleotide + NADPH <-> FMNH2 + NADP(+) in the intracellular. FMNH2:NADP+ oxidoreductase (EC 1.5.1.-, 1.5.1.29, 1.5.1.38, 1.5.1.39), encoded by SCAB_38821 or SCAB_85181 or MetaCyc_GJ76_8338_MONOMER.
- 2 H(+) + NADH(2-) + flavin mononucleotide <-> FMNH2 + NAD(+) in the intracellular. FMNH2:NAD+ oxidoreductase (EC 1.5.1.-, 1.5.1.29, 1.5.1.39, 1.5.1.41, 1.5.1.42), encoded by SCAB_38821 or SCAB_85181.